One subsystem of filtered-Reactions.tbl (DriesClose/Validation-PaRMMoSaHN), a genome-scale metabolic model of an organism or community that the file does not name: 43 reactions and 6 genes.

1. 2,5-dioxopentanoate:NADP+ 5-oxidoreductase, EC 1.2.1.3, 1.1.1.70
   H2O + NADP + 2,5-Dioxopentanoate ⇌ 2 H+ + 2-Oxoglutarate + NADPH  (cytosol)
   Genes: KMAKEL_18435 or KMAKEL_18440

2. Acetaldehyde:NAD+ oxidoreductase, EC 1.2.1.3, 1.1.1.70
   H2O + NAD + Acetaldehyde → 2 H+ + NADH + Acetate  (cytosol)
   Genes: KMAKEL_18435 or KMAKEL_18440

3. 3-aminopropanal:NAD+ oxidoreductase, EC 1.2.1.3, 1.1.1.70
   2 H+ + NADH + beta-Alanine ⇌ H2O + NAD + 3-Aminopropanal  (cytosol)
   Genes: KMAKEL_18435 or KMAKEL_18440

4. D-Glyceraldehyde:NAD+ oxidoreductase, EC 1.2.1.3, 1.1.1.70
   H2O + NAD + D-Glyceraldehyde → 2 H+ + NADH + Glycerate  (cytosol)
   Genes: KMAKEL_18435 or KMAKEL_18440

5. 4-Aminobutyraldehyde:NAD+ oxidoreductase, EC 1.2.1.3, 1.1.1.70
   H2O + NADP + 4-Aminobutanal → 2 H+ + NADPH + GABA  (cytosol)
   Genes: KMAKEL_18435 or KMAKEL_18440

6. Tryptamine:oxygen oxidoreductase(deaminating)(flavin-containing), EC 1.4.3.4, 1.4.3.9
   H2O + O2 + Tryptamine → H2O2 + NH3 + Indoleacetaldehyde  (cytosol)
   Genes: KMAKEL_01480 or KMAKEL_12490 or KMAKEL_17950 or KMAKEL_21460

7. Indole-3-acetaldehyde:NAD+ oxidoreductase, EC 1.2.1.3, 1.1.1.70
   H2O + NAD + Indoleacetaldehyde ⇌ 2 H+ + NADH + Indoleacetate  (cytosol)
   Genes: KMAKEL_18435 or KMAKEL_18440

8. Tyramine:oxygen oxidoreductase(deaminating)(flavin-containing), EC 1.4.3.4, 1.4.3.9
   H2O + O2 + Tyramine → H2O2 + NH3 + 4-Hydroxyphenylacetaldehyde  (cytosol)
   Genes: KMAKEL_01480 or KMAKEL_12490 or KMAKEL_17950 or KMAKEL_21460

9. Aminoacetone:oxygen oxidoreductase(deaminating)(flavin-containing), EC 1.4.3.4, 1.4.3.9
   H2O + O2 + Aminoacetone → H2O2 + NH3 + 2-Oxopropanal  (cytosol)
   Genes: KMAKEL_01480 or KMAKEL_12490 or KMAKEL_17950 or KMAKEL_21460

10. ALDEHYDE DEHYDROGENASE, EC 1.2.1.3, 1.1.1.70
   H2O + NAD + 2-Oxopropanal → Pyruvate + 2 H+ + NADH  (cytosol)
   Genes: KMAKEL_18435 or KMAKEL_18440

11. 4-[(1R)-2-Amino-1-hydroxyethyl]-1,2-benzenediol:oxygen oxidoreductase(deaminating)(flavin-containing), EC 1.4.3.4, 1.4.3.9
   H2O + O2 + Arterenol → H2O2 + NH3 + 3,4-Dihydroxymandelaldehyde  (cytosol)
   Genes: KMAKEL_01480 or KMAKEL_12490 or KMAKEL_17950 or KMAKEL_21460

12. 3,4-Dihydroxymandelaldehyde:NAD+ oxidoreductase, EC 1.2.1.3, 1.1.1.70
   H2O + NAD + 3,4-Dihydroxymandelaldehyde ⇌ 2 H+ + NADH + Dihydroxymandelic acid  (cytosol)
   Genes: KMAKEL_18435 or KMAKEL_18440

13. 4-aminobutanal:NAD+ 1-oxidoreductase, EC 1.2.1.3, 1.1.1.70
   H2O + NAD + 4-Aminobutanal → 2 H+ + NADH + GABA  (cytosol)
   Genes: KMAKEL_18435 or KMAKEL_18440

14. Phenethylamine:oxygen oxidoreductase (deaminating), EC 1.4.3.4, 1.4.3.9
   H2O + O2 + Phenethylamine → H2O2 + NH3 + alpha-Tolualdehyde  (cytosol)
   Genes: KMAKEL_01480 or KMAKEL_12490 or KMAKEL_17950 or KMAKEL_21460

15. 5-Hydroxytryptamine:oxygen oxidoreductase(deaminating)(flavin-containing), EC 1.4.3.4, 1.4.3.9
   H2O + O2 + Serotonin → H2O2 + NH3 + 5-Hydroxyindoleacetaldehyde  (cytosol)
   Genes: KMAKEL_01480 or KMAKEL_12490 or KMAKEL_17950 or KMAKEL_21460

16. 5-Hydroxyindoleacetaldehyde:NAD+ oxidoreductase, EC 1.2.1.3, 1.1.1.70
   H2O + NAD + 5-Hydroxyindoleacetaldehyde ⇌ 2 H+ + NADH + 5-Hydroxyindoleacetate  (cytosol)
   Genes: KMAKEL_18435 or KMAKEL_18440

17. 4-[(1R)-1-Hydroxy-2-(methylamino)ethyl]-1,2-benzenediol:oxygen oxidoreductase(deaminating)(flavin-containing), EC 1.4.3.4, 1.4.3.9
   H2O + O2 + L-Adrenaline → H2O2 + 3,4-Dihydroxymandelaldehyde + Methanamine  (cytosol)
   Genes: KMAKEL_01480 or KMAKEL_12490 or KMAKEL_17950 or KMAKEL_21460

18. 2-Propyn-1-al:NAD+ oxidoreductase, EC 1.2.1.3, 1.1.1.70
   H2O + NAD + 2-Propyn-1-al ⇌ 2 H+ + NADH + Propynoate  (cytosol)
   Genes: KMAKEL_18435 or KMAKEL_18440

19. D-Glucuronolactone:NAD+ oxidoreductase, EC 1.2.1.3, 1.1.1.70
   2 H2O + NAD + Glucurone → 3 H+ + NADH + D-Glucarate  (cytosol)
   Genes: KMAKEL_18435 or KMAKEL_18440

20. 4-Trimethylammoniobutanal:NAD+ 1-oxidoreductase, EC 1.2.1.3, 1.1.1.70
   H2O + NAD + 4-Trimethylammoniobutanal ⇌ 2 H+ + NADH + gamma-butyrobetaine  (cytosol)
   Genes: KMAKEL_18435 or KMAKEL_18440

21. (S)-Methylmalonate semialdehyde:NAD+ oxidoreductase, EC 1.2.1.3, 1.1.1.70
   H2O + NAD + 3-Oxo-2-methylpropanoate ⇌ 2 H+ + NADH + Methylmalonate  (cytosol)
   Genes: KMAKEL_18435 or KMAKEL_18440

22. N-Acetylputrescine:oxygen oxidoreductase(deaminating)(flavin-containing), EC 1.4.3.4, 1.4.3.9
   H2O + O2 + N-Acetylputrescine → H2O2 + NH3 + N4-Acetylaminobutanal  (cytosol)
   Genes: KMAKEL_01480 or KMAKEL_12490 or KMAKEL_17950 or KMAKEL_21460

23. N4-Acetylaminobutanal:NAD+ oxidoreductase, EC 1.2.1.3, 1.1.1.70
   H2O + NAD + N4-Acetylaminobutanal ⇌ 2 H+ + NADH + 4-Acetamidobutanoate  (cytosol)
   Genes: KMAKEL_18435 or KMAKEL_18440

24. Imidazole acetaldehyde:NAD+ oxidoreductase, EC 1.2.1.3, 1.1.1.70
   H2O + NAD + Imidazole acetaldehyde ⇌ 2 H+ + NADH + 4-Imidazoleacetate  (cytosol)
   Genes: KMAKEL_18435 or KMAKEL_18440

25. 4-(2-Aminoethyl)-1,2-benzenediol:oxygen oxidoreductase(deaminating)(flavin-containing), EC 1.4.3.4, 1.4.3.9
   H2O + O2 + Dopamine → H2O2 + NH3 + Protocatechuatealdehyde  (cytosol)
   Genes: KMAKEL_01480 or KMAKEL_12490 or KMAKEL_17950 or KMAKEL_21460

26. 3,4-Dihydroxyphenylacetaldehyde:NAD+ oxidoreductase, EC 1.2.1.3, 1.1.1.70
   H2O + NAD + Protocatechuatealdehyde ⇌ 2 H+ + NADH + Homoprotocatechuate  (cytosol)
   Genes: KMAKEL_18435 or KMAKEL_18440

27. 3alpha,7alpha-Dihydroxy-5beta-cholestan-26-al:NAD+ oxidoreductase, EC 1.2.1.3, 1.1.1.70
   H2O + NAD + 3alpha,7alpha-Dihydroxy-5beta-cholestan-26-al ⇌ 2 H+ + NADH + 3alpha,7alpha-Dihydroxy-5beta-cholestanate  (cytosol)
   Genes: KMAKEL_18435 or KMAKEL_18440

28. N-Methylhistamine:oxygen oxidoreductase (deaminating) (copper-containing), EC 1.4.3.4, 1.4.3.9
   H2O + O2 + 3-Methylhistamine → H2O2 + NH3 + Methylimidazoleacetaldehyde  (cytosol)
   Genes: KMAKEL_01480 or KMAKEL_12490 or KMAKEL_17950 or KMAKEL_21460

29. 3-Methoxytyramine:oxygen oxidoreductase (deaminating) (copper-containing), EC 1.4.3.4, 1.4.3.9
   H2O + O2 + 3-Methoxytyramine → H2O2 + NH3 + 3-Methoxy-4-hydroxyphenylacetaldehyde  (cytosol)
   Genes: KMAKEL_01480 or KMAKEL_12490 or KMAKEL_17950 or KMAKEL_21460

30. L-Normetanephrine:oxygen oxidoreductase (deaminating) (copper-containing), EC 1.4.3.4, 1.4.3.9
   H2O + O2 + L-Normetanephrine → H2O2 + NH3 + 3-Methoxy-4-hydroxyphenylglycolaldehyde  (cytosol)
   Genes: KMAKEL_01480 or KMAKEL_12490 or KMAKEL_17950 or KMAKEL_21460

31. 3-Methoxy-4-hydroxyphenylglycolaldehyde:NAD+ oxidoreductase, EC 1.2.1.3, 1.1.1.70
   H2O + NAD + 3-Methoxy-4-hydroxyphenylglycolaldehyde ⇌ 2 H+ + NADH + Vanillylmandelic acid  (cytosol)
   Genes: KMAKEL_18435 or KMAKEL_18440

32. L-Metanephrine:oxygen oxidoreductase (deaminating) (flavin-containing), EC 1.4.3.4, 1.4.3.9
   H2O + O2 + L-Metanephrine → H2O2 + Methanamine + 3-Methoxy-4-hydroxyphenylglycolaldehyde  (cytosol)
   Genes: KMAKEL_01480 or KMAKEL_12490 or KMAKEL_17950 or KMAKEL_21460

33. 3-Hydroxykynurenamine:oxygen oxidoreductase(deaminating)(flavin-containing), EC 1.4.3.4, 1.4.3.9
   O2 + 3-Hydroxykynurenamine → H2O2 + NH3 + Quinoline-4,8-diol  (cytosol)
   Genes: KMAKEL_01480 or KMAKEL_12490 or KMAKEL_17950 or KMAKEL_21460

34. 5-Hydroxykynurenamine:oxygen oxidoreductase(deaminating)(flavin-containing), EC 1.4.3.4, 1.4.3.9
   O2 + 5-Hydroxykynurenamine → H2O2 + NH3 + Quinoline-4,6-diol  (cytosol)
   Genes: KMAKEL_01480 or KMAKEL_12490 or KMAKEL_17950 or KMAKEL_21460

35. Chloroacetaldehyde:NAD+ oxidoreductase, EC 1.2.1.3, 1.1.1.70
   H2O + NAD + 2-Chloroethanal ⇌ 2 H+ + NADH + Chloroacetic acid  (cytosol)
   Genes: KMAKEL_18435 or KMAKEL_18440

36. Aldehyde:NAD+ oxidoreductase, EC 1.2.1.3, 1.1.1.70
   H2O + NAD + Perillaldehyde ⇌ 2 H+ + NADH + Perillic acid  (cytosol)
   Genes: KMAKEL_18435 or KMAKEL_18440

37. 1-octanal dehydrogenase (NAD+), EC 1.2.1.3, 1.1.1.70
   H2O + NAD + octanal ⇌ 2 H+ + NADH + octanoate  (cytosol)
   Genes: KMAKEL_18435 or KMAKEL_18440

38. fatty aldehyde dehydrogenase, EC 1.2.1.3, 1.1.1.70
   H2O + NAD + 1-Octanal ⇌ 2 H+ + NADH + octanoate  (cytosol)
   Genes: KMAKEL_18435 or KMAKEL_18440

39. didemethylcitalopram:oxygen oxidoreductase(deaminating)(flavin-containing), EC 1.4.3.4, 1.4.3.9
   H2O + O2 + Didemethylcitalopram → H2O2 + NH3 + Citalopram aldehyde  (cytosol)
   Genes: KMAKEL_01480 or KMAKEL_12490 or KMAKEL_17950 or KMAKEL_21460

40. Citalopram:oxygen oxidoreductase(deaminating)(flavin-containing), EC 1.4.3.4, 1.4.3.9
   H2O + O2 + Citalopram → H2O2 + Citalopram aldehyde + (CH3)2NH  (cytosol)
   Genes: KMAKEL_01480 or KMAKEL_12490 or KMAKEL_17950 or KMAKEL_21460

41. Demethylcitalopram:oxygen oxidoreductase(deaminating)(flavin-containing), EC 1.4.3.4, 1.4.3.9
   H2O + O2 + Demethylcitalopram → H2O2 + Methanamine + Citalopram aldehyde  (cytosol)
   Genes: KMAKEL_01480 or KMAKEL_12490 or KMAKEL_17950 or KMAKEL_21460

42. aldehyde dehydrogenase, putative / antiquitin, putative, EC 1.2.1.3, 1.1.1.70
   H2O + NADP + Acetaldehyde → 2 H+ + NADPH + Acetate  (cytosol)
   Genes: KMAKEL_18435 or KMAKEL_18440

43. 3-Butyn-1-al:NAD+ oxidoreductase, EC 1.2.1.3, 1.1.1.70
   H2O + NAD + 3-Butyn-1-al ⇌ 2 H+ + NADH + 3-Butynoate  (cytosol)
   Genes: KMAKEL_18435 or KMAKEL_18440

Genes: KMAKEL_18435, KMAKEL_18440, KMAKEL_01480, KMAKEL_12490, KMAKEL_17950, KMAKEL_21460

Subsystem: putrescine degradation III